AGORA2 Actinobacillus pleuropneumoniae serovar 10 str D13039: Fatty acid synthesis
Organism: Actinobacillus pleuropneumoniae serovar 10 str D13039
132 reactions and 11 genes.

1. 10-methyl-trans-undec-2-enoyl-ACPNAD+ oxidoreductase (A-specific), EC 1.3.1.9
   10-methyl-trans-undec-2-enoyl-ACP + proton + Nicotinamide adenine dinucleotide - reduced => 10-methyl-undecanoyl-ACP + Nicotinamide adenine dinucleotide  (cytosol)
   Genes: APPSER10_RS03780
   MetaNetX MNXR27722

2. 10-methyl-undecanoyl-ACPmalonyl-[acyl-carrier-protein] C-acyltransferase (decarboxylating), EC 2.3.1.41
   10-methyl-undecanoyl-ACP + proton + Malonyl-[acyl-carrier protein] => 12-methyl-3-oxo-tridecanoyl-ACP + acyl carrier protein + Carbon dioxide  (cytosol)
   Genes: unknown gene and APPSER10_RS07135
   MetaNetX MNXR47572

3. 12-methyl-3-oxo-tridecanoyl-ACPNADP+ oxidoreductase, EC 1.1.1.100
   12-methyl-3-oxo-tridecanoyl-ACP + proton + Nicotinamide adenine dinucleotide phosphate - reduced <=> 12-methyl-3-hydroxy-tridecanoyl-ACP + Nicotinamide adenine dinucleotide phosphate  (cytosol)
   Genes: APPSER10_RS10330
   MetaNetX MNXR27700

4. Fatty-acyl-ACP synthase (n-C14:0ACP), reversed
   acyl carrier protein + Carbon dioxide + Water + Myristoyl-ACP (n-C14:0ACP) + 2 Nicotinamide adenine dinucleotide phosphate => Dodecanoyl-ACP (n-C12:0ACP) + 3 proton + Malonyl-[acyl-carrier protein] + 2 Nicotinamide adenine dinucleotide phosphate - reduced  (cytosol)
   MetaNetX MNXR55397

5. 3-oxoacyl-[acyl-carrier-protein] synthase (n-C14:0), EC 2.3.1.41
   Dodecanoyl-ACP (n-C12:0ACP) + proton + Malonyl-[acyl-carrier protein] => 3-Oxotetradecanoyl-[acyl-carrier protein] + acyl carrier protein + Carbon dioxide  (cytosol)
   Genes: (unknown gene and APPSER10_RS07135) or APPSER10_RS05345
   MetaNetX MNXR81382

6. 3-oxoacyl-[acyl-carrier-protein] reductase (n-C14:0), EC 1.1.1.100
   3-Oxotetradecanoyl-[acyl-carrier protein] + proton + Nicotinamide adenine dinucleotide phosphate - reduced <=> (R)-3-Hydroxytetradecanoyl-[acyl-carrier protein] + Nicotinamide adenine dinucleotide phosphate  (cytosol)
   Genes: APPSER10_RS10330
   MetaNetX MNXR68185

7. 3-hydroxyacyl-[acyl-carrier-protein] dehydratase (n-C14:0), EC 4.2.1.59
   (R)-3-Hydroxytetradecanoyl-[acyl-carrier protein] => Water + trans-Tetradec-2-enoyl-[acyl-carrier protein]  (cytosol)
   MetaNetX MNXR68170

8. enoyl-[acyl-carrier-protein] reductase (NADH) (n-C14:0), EC 1.3.1.9
   proton + Nicotinamide adenine dinucleotide - reduced + trans-Tetradec-2-enoyl-[acyl-carrier protein] => Myristoyl-ACP (n-C14:0ACP) + Nicotinamide adenine dinucleotide  (cytosol)
   Genes: APPSER10_RS03780
   MetaNetX MNXR68773

9. 3-oxoacyl-[acyl-carrier-protein] synthase (n-C16:0), EC 2.3.1.41
   proton + Malonyl-[acyl-carrier protein] + Myristoyl-ACP (n-C14:0ACP) => 3-Oxohexadecanoyl-[acyl-carrier protein] + acyl carrier protein + Carbon dioxide  (cytosol)
   Genes: (unknown gene and APPSER10_RS07135) or APPSER10_RS05345
   MetaNetX MNXR81383

10. 3-oxoacyl-[acyl-carrier-protein] reductase (n-C16:0), EC 1.1.1.100
   3-Oxohexadecanoyl-[acyl-carrier protein] + proton + Nicotinamide adenine dinucleotide phosphate - reduced <=> R-3-hydroxypalmitoyl-[acyl-carrier protein] + Nicotinamide adenine dinucleotide phosphate  (cytosol)
   Genes: APPSER10_RS10330
   MetaNetX MNXR68186

11. 3-hydroxyacyl-[acyl-carrier-protein] dehydratase (n-C16:0), EC 4.2.1.59
   R-3-hydroxypalmitoyl-[acyl-carrier protein] => Water + trans-Hexadec-2-enoyl-[acyl-carrier protein]  (cytosol)
   MetaNetX MNXR68172

12. enoyl-[acyl-carrier-protein] reductase (NADH) (n-C16:0), EC 1.3.1.9
   proton + Nicotinamide adenine dinucleotide - reduced + trans-Hexadec-2-enoyl-[acyl-carrier protein] => Nicotinamide adenine dinucleotide + Palmitoyl-ACP (n-C16:0ACP)  (cytosol)
   Genes: APPSER10_RS03780
   MetaNetX MNXR74372

13. 3-oxoacyl-[acyl-carrier-protein] synthase (n-C18:0), EC 2.3.1.41
   proton + Malonyl-[acyl-carrier protein] + Palmitoyl-ACP (n-C16:0ACP) => 3-Oxooctadecanoyl-[acyl-carrier protein] + acyl carrier protein + Carbon dioxide  (cytosol)
   Genes: unknown gene and APPSER10_RS07135
   MetaNetX MNXR79893

14. 3-oxoacyl-[acyl-carrier-protein] reductase (n-C18:0), EC 1.1.1.100
   3-Oxooctadecanoyl-[acyl-carrier protein] + proton + Nicotinamide adenine dinucleotide phosphate - reduced <=> (R)-3-Hydroxyoctadecanoyl-[acyl-carrier protein] + Nicotinamide adenine dinucleotide phosphate  (cytosol)
   Genes: APPSER10_RS10330
   MetaNetX MNXR27735

15. 3-hydroxyacyl-[acyl-carrier-protein] dehydratase (n-C18:0), EC 4.2.1.59
   (R)-3-Hydroxyoctadecanoyl-[acyl-carrier protein] => Water + trans-octadec-2-enoyl-[acyl-carrier protein]  (cytosol)
   MetaNetX MNXR27736

16. enoyl-[acyl-carrier-protein] reductase (NADH) (n-C18:0), EC 1.3.1.9
   proton + Nicotinamide adenine dinucleotide - reduced + trans-octadec-2-enoyl-[acyl-carrier protein] => Nicotinamide adenine dinucleotide + Octadecanoyl-ACP (n-C18:0ACP)  (cytosol)
   Genes: APPSER10_RS03780
   MetaNetX MNXR27738

17. 3-oxoacyl-[acyl-carrier-protein] synthase (n-C10:0), EC 2.3.1.41
   proton + Malonyl-[acyl-carrier protein] + Octanoyl-ACP (n-C8:0ACP) => 3-Oxodecanoyl-[acyl-carrier protein] + acyl carrier protein + Carbon dioxide  (cytosol)
   Genes: (APPSER10_RS07135 and unknown gene) or APPSER10_RS05345
   MetaNetX MNXR81380

18. 3-oxoacyl-[acyl-carrier-protein] reductase (n-C10:0), EC 1.1.1.100
   3-Oxodecanoyl-[acyl-carrier protein] + proton + Nicotinamide adenine dinucleotide phosphate - reduced <=> (R)-3-Hydroxydecanoyl-[acyl-carrier protein] + Nicotinamide adenine dinucleotide phosphate  (cytosol)
   Genes: APPSER10_RS10330
   MetaNetX MNXR68183

19. 3-hydroxyacyl-[acyl-carrier-protein] dehydratase (n-C10:0), EC 4.2.1.59
   (R)-3-Hydroxydecanoyl-[acyl-carrier protein] => Water + trans-Dec-2-enoyl-[acyl-carrier protein]  (cytosol)
   MetaNetX MNXR68167

20. enoyl-[acyl-carrier-protein] reductase (NADH) (n-C10:0), EC 1.3.1.9
   proton + Nicotinamide adenine dinucleotide - reduced + trans-Dec-2-enoyl-[acyl-carrier protein] => Decanoyl-ACP (n-C10:0ACP) + Nicotinamide adenine dinucleotide  (cytosol)
   Genes: APPSER10_RS03780
   MetaNetX MNXR68768

21. 3-oxoacyl-[acyl-carrier-protein] synthase (n-C12:0), EC 2.3.1.41
   Decanoyl-ACP (n-C10:0ACP) + proton + Malonyl-[acyl-carrier protein] => 3-Oxododecanoyl-[acyl-carrier protein] + acyl carrier protein + Carbon dioxide  (cytosol)
   Genes: (unknown gene and APPSER10_RS07135) or APPSER10_RS05345
   MetaNetX MNXR81381

22. 3-oxoacyl-[acyl-carrier-protein] reductase (n-C12:0), EC 1.1.1.100
   3-Oxododecanoyl-[acyl-carrier protein] + proton + Nicotinamide adenine dinucleotide phosphate - reduced <=> (R)-3-Hydroxydodecanoyl-[acyl-carrier protein] + Nicotinamide adenine dinucleotide phosphate  (cytosol)
   Genes: APPSER10_RS10330
   MetaNetX MNXR68184

23. 3-hydroxyacyl-[acyl-carrier-protein] dehydratase (n-C12:0), EC 4.2.1.59
   (R)-3-Hydroxydodecanoyl-[acyl-carrier protein] => Water + trans-Dodec-2-enoyl-[acyl-carrier protein]  (cytosol)
   MetaNetX MNXR68168

24. enoyl-[acyl-carrier-protein] reductase (NADH) (n-C12:0), EC 1.3.1.9
   proton + Nicotinamide adenine dinucleotide - reduced + trans-Dodec-2-enoyl-[acyl-carrier protein] => Dodecanoyl-ACP (n-C12:0ACP) + Nicotinamide adenine dinucleotide  (cytosol)
   Genes: APPSER10_RS03780
   MetaNetX MNXR68770

25. 10-methyl-dodecanoyl-ACPmalonyl-[acyl-carrier-protein] C-acyltransferase (decarboxylating), EC 2.3.1.41
   10-methyl-dodecanoyl-ACP + proton + Malonyl-[acyl-carrier protein] => 12-methyl-3-oxo-tetra-decanoyl-ACP + acyl carrier protein + Carbon dioxide  (cytosol)
   Genes: unknown gene and APPSER10_RS07135
   MetaNetX MNXR47558

26. 12-methyl-3-oxo-tetra-decanoyl-ACPNADP+ oxidoreductase, EC 1.1.1.100
   12-methyl-3-oxo-tetra-decanoyl-ACP + proton + Nicotinamide adenine dinucleotide phosphate - reduced <=> 12-methyl-3-hydroxy-tetra-decanoyl-ACP + Nicotinamide adenine dinucleotide phosphate  (cytosol)
   Genes: APPSER10_RS10330
   MetaNetX MNXR27650

27. 12-methyl-3-hydroxy-tetra-decanoyl-ACP hydro-lyase, EC 4.2.1.59
   12-methyl-3-hydroxy-tetra-decanoyl-ACP => 12-methyl-trans-tetra-dec-2-enoyl-ACP + Water  (cytosol)
   MetaNetX MNXR27651

28. 12-methyl-trans-tetra-dec-2-enoyl-ACPNAD+ oxidoreductase (A-specific), EC 1.3.1.9
   12-methyl-trans-tetra-dec-2-enoyl-ACP + proton + Nicotinamide adenine dinucleotide - reduced => 12-methyl-tetra-decanoyl-ACP + Nicotinamide adenine dinucleotide  (cytosol)
   Genes: APPSER10_RS03780
   MetaNetX MNXR27711

29. 12-methyl-tetra-decanoyl-ACPmalonyl-[acyl-carrier-protein] C-acyltransferase (decarboxylating), EC 2.3.1.41
   12-methyl-tetra-decanoyl-ACP + proton + Malonyl-[acyl-carrier protein] => 14-methyl-3-oxo-hexa-decanoyl-ACP + acyl carrier protein + Carbon dioxide  (cytosol)
   Genes: APPSER10_RS07135 and unknown gene
   MetaNetX MNXR47559

30. 14-methyl-3-oxo-hexa-decanoyl-ACPNADP+ oxidoreductase, EC 1.1.1.100
   14-methyl-3-oxo-hexa-decanoyl-ACP + proton + Nicotinamide adenine dinucleotide phosphate - reduced <=> 14-methyl-3-hydroxy-hexa-decanoyl-ACP + Nicotinamide adenine dinucleotide phosphate  (cytosol)
   Genes: APPSER10_RS10330
   MetaNetX MNXR27654

31. 14-methyl-3-hydroxy-hexa-decanoyl-ACP hydro-lyase, EC 4.2.1.59
   14-methyl-3-hydroxy-hexa-decanoyl-ACP => 14-methyl-trans-hexa-dec-2-enoyl-ACP + Water  (cytosol)
   MetaNetX MNXR27655

32. 14-methyl-trans-hexa-dec-2-enoyl-ACPNAD+ oxidoreductase (A-specific), EC 1.3.1.9
   14-methyl-trans-hexa-dec-2-enoyl-ACP + proton + Nicotinamide adenine dinucleotide - reduced => 14-methyl-hexa-decanoyl-ACP + Nicotinamide adenine dinucleotide  (cytosol)
   Genes: APPSER10_RS03780
   MetaNetX MNXR27712

33. 11-methyl-dodecanoyl-ACPmalonyl-[acyl-carrier-protein] C-acyltransferase (decarboxylating), EC 2.3.1.41
   11-methyl-dodecanoyl-ACP + proton + Malonyl-[acyl-carrier protein] => 13-methyl-3-oxo-tetra-decanoyl-ACP + acyl carrier protein + Carbon dioxide  (cytosol)
   Genes: unknown gene and APPSER10_RS07135
   MetaNetX MNXR47565

34. 13-methyl-3-oxo-tetra-decanoyl-ACPNADP+ oxidoreductase, EC 1.1.1.100
   13-methyl-3-oxo-tetra-decanoyl-ACP + proton + Nicotinamide adenine dinucleotide phosphate - reduced <=> 13-methyl-3-hydroxy-tetra-decanoyl-ACP + Nicotinamide adenine dinucleotide phosphate  (cytosol)
   Genes: APPSER10_RS10330
   MetaNetX MNXR27675

35. 13-methyl-3-hydroxy-tetra-decanoyl-ACP hydro-lyase, EC 4.2.1.59
   13-methyl-3-hydroxy-tetra-decanoyl-ACP => 13-methyl-trans-tetra-dec-2-enoyl-ACP + Water  (cytosol)
   MetaNetX MNXR27676

36. 13-methyl-trans-tetra-dec-2-enoyl-ACPNAD+ oxidoreductase (A-specific), EC 1.3.1.9
   13-methyl-trans-tetra-dec-2-enoyl-ACP + proton + Nicotinamide adenine dinucleotide - reduced => 13-methyl-tetra-decanoyl-ACP + Nicotinamide adenine dinucleotide  (cytosol)
   Genes: APPSER10_RS03780
   MetaNetX MNXR27717

37. 13-methyl-tetra-decanoyl-ACPmalonyl-[acyl-carrier-protein] C-acyltransferase (decarboxylating), EC 2.3.1.41
   13-methyl-tetra-decanoyl-ACP + proton + Malonyl-[acyl-carrier protein] => 15-methyl-3-oxo-hexa-decanoyl-ACP + acyl carrier protein + Carbon dioxide  (cytosol)
   Genes: APPSER10_RS07135 and unknown gene
   MetaNetX MNXR47566

38. 15-methyl-3-oxo-hexa-decanoyl-ACPNADP+ oxidoreductase, EC 1.1.1.100
   15-methyl-3-oxo-hexa-decanoyl-ACP + proton + Nicotinamide adenine dinucleotide phosphate - reduced <=> 15-methyl-3-hydroxy-hexa-decanoyl-ACP + Nicotinamide adenine dinucleotide phosphate  (cytosol)
   Genes: APPSER10_RS10330
   MetaNetX MNXR27679

39. 15-methyl-3-hydroxy-hexa-decanoyl-ACP hydro-lyase, EC 4.2.1.59
   15-methyl-3-hydroxy-hexa-decanoyl-ACP => 15-methyl-trans-hexa-dec-2-enoyl-ACP + Water  (cytosol)
   MetaNetX MNXR27680

40. 15-methyl-trans-hexa-dec-2-enoyl-ACPNAD+ oxidoreductase (A-specific), EC 1.3.1.9
   15-methyl-trans-hexa-dec-2-enoyl-ACP + proton + Nicotinamide adenine dinucleotide - reduced => 15-methyl-hexa-decanoyl-ACP + Nicotinamide adenine dinucleotide  (cytosol)
   Genes: APPSER10_RS03780
   MetaNetX MNXR27718

41. 12-methyl-tridecanoyl-ACPmalonyl-[acyl-carrier-protein] C-acyltransferase (decarboxylating), EC 2.3.1.41
   12-methyl-tridecanoyl-ACP + proton + Malonyl-[acyl-carrier protein] => 14-methyl-3-oxo-pentadecanoyl-ACP + acyl carrier protein + Carbon dioxide  (cytosol)
   Genes: unknown gene and APPSER10_RS07135
   MetaNetX MNXR47573

42. 14-methyl-3-oxo-pentadecanoyl-ACPNADP+ oxidoreductase, EC 1.1.1.100
   14-methyl-3-oxo-pentadecanoyl-ACP + proton + Nicotinamide adenine dinucleotide phosphate - reduced <=> 14-methyl-3-hydroxy-pentadecanoyl-ACP + Nicotinamide adenine dinucleotide phosphate  (cytosol)
   Genes: APPSER10_RS10330
   MetaNetX MNXR27704

43. 2-methylpropionyl-ACPmalonyl-[acyl-carrier-protein] C-acyltransferase (decarboxylating), EC 2.3.1.41
   2-methylpropionyl-ACP,isobutyryl-ACP + proton + Malonyl-[acyl-carrier protein] => 4-methyl-3-oxo-pentanoyl-ACP + acyl carrier protein + Carbon dioxide  (cytosol)
   Genes: unknown gene and APPSER10_RS07135
   MetaNetX MNXR47568

44. 4-methyl-3-oxo-pentanoyl-ACPNADP+ oxidoreductase, EC 1.1.1.100
   4-methyl-3-oxo-pentanoyl-ACP + proton + Nicotinamide adenine dinucleotide phosphate - reduced <=> 4-methyl-3-hydroxy-pentanoyl-ACP + Nicotinamide adenine dinucleotide phosphate  (cytosol)
   Genes: APPSER10_RS10330
   MetaNetX MNXR27684

45. 3-methylbutanoyl-ACPmalonyl-[acyl-carrier-protein] C-acyltransferase (decarboxylating), EC 2.3.1.41
   3-methylbutanoyl-ACP,isovaleryl-ACP + proton + Malonyl-[acyl-carrier protein] => 5-methyl-3-oxo-hexanoyl-ACP + acyl carrier protein + Carbon dioxide  (cytosol)
   Genes: unknown gene and APPSER10_RS07135
   MetaNetX MNXR47561

46. 5-methyl-3-oxo-hexanoyl-ACPNADP+ oxidoreductase, EC 1.1.1.100
   5-methyl-3-oxo-hexanoyl-ACP + proton + Nicotinamide adenine dinucleotide phosphate - reduced <=> 5-methyl-3-hydroxy-hexanoyl-ACP + Nicotinamide adenine dinucleotide phosphate  (cytosol)
   Genes: APPSER10_RS10330
   MetaNetX MNXR27659

47. 5-methyl-3-hydroxy-hexanoyl-ACP hydro-lyase, EC 4.2.1.59
   5-methyl-3-hydroxy-hexanoyl-ACP => 5-methyl-trans-hex-2-enoyl-ACP + Water  (cytosol)
   MetaNetX MNXR27660

48. 5-methyl-trans-hex-2-enoyl-ACPNAD+ oxidoreductase (A-specific), EC 1.3.1.9
   5-methyl-trans-hex-2-enoyl-ACP + proton + Nicotinamide adenine dinucleotide - reduced => 5-methyl-hexanoyl-ACP + Nicotinamide adenine dinucleotide  (cytosol)
   Genes: APPSER10_RS03780
   MetaNetX MNXR27713

49. 5-methyl-hexanoyl-ACPmalonyl-[acyl-carrier-protein] C-acyltransferase (decarboxylating), EC 2.3.1.41
   5-methyl-hexanoyl-ACP + proton + Malonyl-[acyl-carrier protein] => 7-methyl-3-oxo-octanoyl-ACP + acyl carrier protein + Carbon dioxide  (cytosol)
   Genes: APPSER10_RS07135 and unknown gene
   MetaNetX MNXR47562

50. 7-methyl-3-oxo-octanoyl-ACPNADP+ oxidoreductase, EC 1.1.1.100
   7-methyl-3-oxo-octanoyl-ACP + proton + Nicotinamide adenine dinucleotide phosphate - reduced <=> 7-methyl-3-hydroxy-octanoyl-ACP + Nicotinamide adenine dinucleotide phosphate  (cytosol)
   Genes: APPSER10_RS10330
   MetaNetX MNXR27663

51. 7-methyl-3-hydroxy-octanoyl-ACP hydro-lyase, EC 4.2.1.59
   7-methyl-3-hydroxy-octanoyl-ACP => 7-methyl-trans-oct-2-enoyl-ACP + Water  (cytosol)
   MetaNetX MNXR27664

52. 7-methyl-trans-oct-2-enoyl-ACPNAD+ oxidoreductase (A-specific), EC 1.3.1.9
   7-methyl-trans-oct-2-enoyl-ACP + proton + Nicotinamide adenine dinucleotide - reduced => 7-methyl-octanoyl-ACP + Nicotinamide adenine dinucleotide  (cytosol)
   Genes: APPSER10_RS03780
   MetaNetX MNXR27714

53. 7-methyl-octanoyl-ACPmalonyl-[acyl-carrier-protein] C-acyltransferase (decarboxylating), EC 2.3.1.41
   7-methyl-octanoyl-ACP + proton + Malonyl-[acyl-carrier protein] => 9-methyl-3-oxo-decanoyl-ACP + acyl carrier protein + Carbon dioxide  (cytosol)
   Genes: APPSER10_RS07135 and unknown gene
   MetaNetX MNXR47563

54. 9-methyl-3-oxo-decanoyl-ACPNADP+ oxidoreductase, EC 1.1.1.100
   9-methyl-3-oxo-decanoyl-ACP + proton + Nicotinamide adenine dinucleotide phosphate - reduced <=> 9-methyl-3-hydroxy-decanoyl-ACP + Nicotinamide adenine dinucleotide phosphate  (cytosol)
   Genes: APPSER10_RS10330
   MetaNetX MNXR27667

55. 9-methyl-3-hydroxy-decanoyl-ACP hydro-lyase, EC 4.2.1.59
   9-methyl-3-hydroxy-decanoyl-ACP => 9-methyl-trans-dec-2-enoyl-ACP + Water  (cytosol)
   MetaNetX MNXR27668

56. 9-methyl-trans-dec-2-enoyl-ACPNAD+ oxidoreductase (A-specific), EC 1.3.1.9
   9-methyl-trans-dec-2-enoyl-ACP + proton + Nicotinamide adenine dinucleotide - reduced => 9-methyl-decanoyl-ACP + Nicotinamide adenine dinucleotide  (cytosol)
   Genes: APPSER10_RS03780
   MetaNetX MNXR27715

57. 9-methyl-decanoyl-ACPmalonyl-[acyl-carrier-protein] C-acyltransferase (decarboxylating), EC 2.3.1.41
   9-methyl-decanoyl-ACP + proton + Malonyl-[acyl-carrier protein] => 11-methyl-3-oxo-dodecanoyl-ACP + acyl carrier protein + Carbon dioxide  (cytosol)
   Genes: unknown gene and APPSER10_RS07135
   MetaNetX MNXR47564

58. 11-methyl-3-oxo-dodecanoyl-ACPNADP+ oxidoreductase, EC 1.1.1.100
   11-methyl-3-oxo-dodecanoyl-ACP + proton + Nicotinamide adenine dinucleotide phosphate - reduced <=> 11-methyl-3-hydroxy-dodecanoyl-ACP + Nicotinamide adenine dinucleotide phosphate  (cytosol)
   Genes: APPSER10_RS10330
   MetaNetX MNXR27671

59. 11-methyl-3-hydroxy-dodecanoyl-ACP hydro-lyase, EC 4.2.1.59
   11-methyl-3-hydroxy-dodecanoyl-ACP => 11-methyl-trans-dodec-2-enoyl-ACP + Water  (cytosol)
   MetaNetX MNXR27672

60. 11-methyl-trans-dodec-2-enoyl-ACPNAD+ oxidoreductase (A-specific), EC 1.3.1.9
   11-methyl-trans-dodec-2-enoyl-ACP + proton + Nicotinamide adenine dinucleotide - reduced => 11-methyl-dodecanoyl-ACP + Nicotinamide adenine dinucleotide  (cytosol)
   Genes: APPSER10_RS03780
   MetaNetX MNXR27716

61. 4-methyl-3-oxo-hexanoyl-ACPmalonyl-[acyl-carrier-protein] C-acyltransferase (decarboxylating), EC 2.3.1.41
   2-methylbutanoyl-ACP,2-methylbutyryl-ACP + proton + Malonyl-[acyl-carrier protein] => 4-methyl-3-oxo-hexanoyl-ACP + acyl carrier protein + Carbon dioxide  (cytosol)
   Genes: APPSER10_RS07135 and unknown gene
   MetaNetX MNXR47554

62. 4-methyl-3-oxo-hexanoyl-ACPNADP+ oxidoreductase, EC 1.1.1.100
   4-methyl-3-oxo-hexanoyl-ACP + proton + Nicotinamide adenine dinucleotide phosphate - reduced <=> 4-methyl-3-hydroxy-hexanoyl-ACP + Nicotinamide adenine dinucleotide phosphate  (cytosol)
   Genes: APPSER10_RS10330
   MetaNetX MNXR27634

63. 4-methyl-3-hydroxy-hexanoyl-ACP hydro-lyase, EC 4.2.1.59
   4-methyl-3-hydroxy-hexanoyl-ACP => 4-methyl-trans-hex-2-enoyl-ACP + Water  (cytosol)
   MetaNetX MNXR27635

64. 4-methyl-trans-hex-2-enoyl-ACPNAD+ oxidoreductase (A-specific), EC 1.3.1.9
   4-methyl-trans-hex-2-enoyl-ACP + proton + Nicotinamide adenine dinucleotide - reduced => 4-methyl-hexanoyl-ACP + Nicotinamide adenine dinucleotide  (cytosol)
   Genes: APPSER10_RS03780
   MetaNetX MNXR27707

65. 4-methyl-hexanoyl-ACPmalonyl-[acyl-carrier-protein] C-acyltransferase (decarboxylating), EC 2.3.1.41
   4-methyl-hexanoyl-ACP + proton + Malonyl-[acyl-carrier protein] => 6-methyl-3-oxo-octanoyl-ACP + acyl carrier protein + Carbon dioxide  (cytosol)
   Genes: APPSER10_RS07135 and unknown gene
   MetaNetX MNXR47555

66. 6-methyl-3-oxo-octanoyl-ACPNADP+ oxidoreductase, EC 1.1.1.100
   6-methyl-3-oxo-octanoyl-ACP + proton + Nicotinamide adenine dinucleotide phosphate - reduced <=> 6-methyl-3-hydroxy-octanoyl-ACP + Nicotinamide adenine dinucleotide phosphate  (cytosol)
   Genes: APPSER10_RS10330
   MetaNetX MNXR27638

67. 6-methyl-3-hydroxy-octanoyl-ACP hydro-lyase, EC 4.2.1.59
   6-methyl-3-hydroxy-octanoyl-ACP => 6-methyl-trans-oct-2-enoyl-ACP + Water  (cytosol)
   MetaNetX MNXR27639

68. 6-methyl-trans-oct-2-enoyl-ACPNAD+ oxidoreductase (A-specific), EC 1.3.1.9
   6-methyl-trans-oct-2-enoyl-ACP + proton + Nicotinamide adenine dinucleotide - reduced => 6-methyl-octanoyl-ACP + Nicotinamide adenine dinucleotide  (cytosol)
   Genes: APPSER10_RS03780
   MetaNetX MNXR27708

69. 6-methyl-octanoyl-ACPmalonyl-[acyl-carrier-protein] C-acyltransferase (decarboxylating), EC 2.3.1.41
   6-methyl-octanoyl-ACP + proton + Malonyl-[acyl-carrier protein] => 8-methyl-3-oxo-decanoyl-ACP + acyl carrier protein + Carbon dioxide  (cytosol)
   Genes: APPSER10_RS07135 and unknown gene
   MetaNetX MNXR47556

70. 8-methyl-3-oxo-decanoyl-ACPNADP+ oxidoreductase, EC 1.1.1.100
   8-methyl-3-oxo-decanoyl-ACP + proton + Nicotinamide adenine dinucleotide phosphate - reduced <=> 8-methyl-3-hydroxy-decanoyl-ACP + Nicotinamide adenine dinucleotide phosphate  (cytosol)
   Genes: APPSER10_RS10330
   MetaNetX MNXR27642

71. 8-methyl-3-hydroxy-decanoyl-ACP hydro-lyase, EC 4.2.1.59
   8-methyl-3-hydroxy-decanoyl-ACP => 8-methyl-trans-dec-2-enoyl-ACP + Water  (cytosol)
   MetaNetX MNXR27643

72. 8-methyl-trans-dec-2-enoyl-ACPNAD+ oxidoreductase (A-specific), EC 1.3.1.9
   8-methyl-trans-dec-2-enoyl-ACP + proton + Nicotinamide adenine dinucleotide - reduced => 8-methyl-decanoyl-ACP + Nicotinamide adenine dinucleotide  (cytosol)
   Genes: APPSER10_RS03780
   MetaNetX MNXR27709

73. 8-methyl-decanoyl-ACPmalonyl-[acyl-carrier-protein] C-acyltransferase (decarboxylating), EC 2.3.1.41
   8-methyl-decanoyl-ACP + proton + Malonyl-[acyl-carrier protein] => 10-methyl-3-oxo-dodecanoyl-ACP + acyl carrier protein + Carbon dioxide  (cytosol)
   Genes: unknown gene and APPSER10_RS07135
   MetaNetX MNXR47557

74. 10-methyl-3-oxo-dodecanoyl-ACPNADP+ oxidoreductase, EC 1.1.1.100
   10-methyl-3-oxo-dodecanoyl-ACP + proton + Nicotinamide adenine dinucleotide phosphate - reduced <=> 10-methyl-3-hydroxy-dodecanoyl-ACP + Nicotinamide adenine dinucleotide phosphate  (cytosol)
   Genes: APPSER10_RS10330
   MetaNetX MNXR27646

75. 10-methyl-3-hydroxy-dodecanoyl-ACP hydro-lyase, EC 4.2.1.59
   10-methyl-3-hydroxy-dodecanoyl-ACP => 10-methyl-trans-dodec-2-enoyl-ACP + Water  (cytosol)
   MetaNetX MNXR27647

76. 10-methyl-trans-dodec-2-enoyl-ACPNAD+ oxidoreductase (A-specific), EC 1.3.1.9
   10-methyl-trans-dodec-2-enoyl-ACP + proton + Nicotinamide adenine dinucleotide - reduced => 10-methyl-dodecanoyl-ACP + Nicotinamide adenine dinucleotide  (cytosol)
   Genes: APPSER10_RS03780
   MetaNetX MNXR27710

77. 4-methyl-pentanoyl-ACPmalonyl-[acyl-carrier-protein] C-acyltransferase (decarboxylating), EC 2.3.1.41
   4-methyl-pentanoyl-ACP + proton + Malonyl-[acyl-carrier protein] => 6-methyl-3-oxo-heptanoyl-ACP + acyl carrier protein + Carbon dioxide  (cytosol)
   Genes: unknown gene and APPSER10_RS07135
   MetaNetX MNXR47569

78. 6-methyl-3-oxo-heptanoyl-ACPNADP+ oxidoreductase, EC 1.1.1.100
   6-methyl-3-oxo-heptanoyl-ACP + proton + Nicotinamide adenine dinucleotide phosphate - reduced <=> 6-methyl-3-hydroxy-heptanoyl-ACP + Nicotinamide adenine dinucleotide phosphate  (cytosol)
   Genes: APPSER10_RS10330
   MetaNetX MNXR27688

79. 3-oxoacyl-[acyl-carrier-protein] synthase (n-C6:0), EC 2.3.1.41
   Butyryl-ACP (n-C4:0ACP) + proton + Malonyl-[acyl-carrier protein] => 3-Oxohexanoyl-[acyl-carrier protein] + acyl carrier protein + Carbon dioxide  (cytosol)
   Genes: (APPSER10_RS07135 and unknown gene) or APPSER10_RS05345
   MetaNetX MNXR81385

80. 3-oxoacyl-[acyl-carrier-protein] reductase (n-C6:0), EC 1.1.1.100
   3-Oxohexanoyl-[acyl-carrier protein] + proton + Nicotinamide adenine dinucleotide phosphate - reduced <=> (R)-3-Hydroxyhexanoyl-[acyl-carrier protein] + Nicotinamide adenine dinucleotide phosphate  (cytosol)
   Genes: APPSER10_RS10330
   MetaNetX MNXR68190

81. 3-hydroxyacyl-[acyl-carrier-protein] dehydratase (n-C6:0), EC 4.2.1.59
   (R)-3-Hydroxyhexanoyl-[acyl-carrier protein] => Water + trans-Hex-2-enoyl-[acyl-carrier protein]  (cytosol)
   MetaNetX MNXR68177

82. enoyl-[acyl-carrier-protein] reductase (NADH) (n-C6:0), EC 1.3.1.9
   proton + Nicotinamide adenine dinucleotide - reduced + trans-Hex-2-enoyl-[acyl-carrier protein] => Hexanoyl-ACP (n-C6:0ACP) + Nicotinamide adenine dinucleotide  (cytosol)
   Genes: APPSER10_RS03780
   MetaNetX MNXR68780

83. 3-oxoacyl-[acyl-carrier-protein] synthase (n-C8:0), EC 2.3.1.41
   proton + Hexanoyl-ACP (n-C6:0ACP) + Malonyl-[acyl-carrier protein] => 3-Oxooctanoyl-[acyl-carrier protein] + acyl carrier protein + Carbon dioxide  (cytosol)
   Genes: (APPSER10_RS07135 and unknown gene) or APPSER10_RS05345
   MetaNetX MNXR81386

84. 3-oxoacyl-[acyl-carrier-protein] reductase (n-C8:0), EC 1.1.1.100
   3-Oxooctanoyl-[acyl-carrier protein] + proton + Nicotinamide adenine dinucleotide phosphate - reduced <=> (R)-3-Hydroxyoctanoyl-[acyl-carrier protein] + Nicotinamide adenine dinucleotide phosphate  (cytosol)
   Genes: APPSER10_RS10330
   MetaNetX MNXR68191

85. 3-hydroxyacyl-[acyl-carrier-protein] dehydratase (n-C8:0), EC 4.2.1.59
   (R)-3-Hydroxyoctanoyl-[acyl-carrier protein] => Water + trans-Oct-2-enoyl-[acyl-carrier protein]  (cytosol)
   MetaNetX MNXR68178

86. enoyl-[acyl-carrier-protein] reductase (NADH) (n-C8:0), EC 1.3.1.9
   proton + Nicotinamide adenine dinucleotide - reduced + trans-Oct-2-enoyl-[acyl-carrier protein] => Nicotinamide adenine dinucleotide + Octanoyl-ACP (n-C8:0ACP)  (cytosol)
   Genes: APPSER10_RS03780
   MetaNetX MNXR68782

87. 6-methyl-heptanoyl-ACPmalonyl-[acyl-carrier-protein] C-acyltransferase (decarboxylating), EC 2.3.1.41
   6-methyl-heptanoyl-ACP + proton + Malonyl-[acyl-carrier protein] => 8-methyl-3-oxo-nonanoyl-ACP + acyl carrier protein + Carbon dioxide  (cytosol)
   Genes: unknown gene and APPSER10_RS07135
   MetaNetX MNXR47570

88. 8-methyl-3-oxo-nonanoyl-ACPNADP+ oxidoreductase, EC 1.1.1.100
   8-methyl-3-oxo-nonanoyl-ACP + proton + Nicotinamide adenine dinucleotide phosphate - reduced <=> 8-methyl-3-hydroxy-nonanoyl-ACP + Nicotinamide adenine dinucleotide phosphate  (cytosol)
   Genes: APPSER10_RS10330
   MetaNetX MNXR27692

89. 8-methyl-nonanoyl-ACPmalonyl-[acyl-carrier-protein] C-acyltransferase (decarboxylating), EC 2.3.1.41
   8-methyl-nonanoyl-ACP + proton + Malonyl-[acyl-carrier protein] => 10-methyl-3-oxo-undecanoyl-ACP + acyl carrier protein + Carbon dioxide  (cytosol)
   Genes: unknown gene and APPSER10_RS07135
   MetaNetX MNXR47571

90. 10-methyl-3-oxo-undecanoyl-ACPNADP+ oxidoreductase, EC 1.1.1.100
   10-methyl-3-oxo-undecanoyl-ACP + proton + Nicotinamide adenine dinucleotide phosphate - reduced <=> 10-methyl-3-hydroxy-undecanoyl-ACP + Nicotinamide adenine dinucleotide phosphate  (cytosol)
   Genes: APPSER10_RS10330
   MetaNetX MNXR27696

91. beta-ketoacyl-ACP synthase, EC 2.3.1.41
   Acetyl-ACP + proton + Malonyl-[acyl-carrier protein] => acyl carrier protein + Acetoacetyl-ACP + Carbon dioxide  (cytosol)
   Genes: (APPSER10_RS07135 and unknown gene) or APPSER10_RS05345
   MetaNetX MNXR83172

92. 3-oxoacyl-[acyl-carrier-protein] reductase (n-C4:0), EC 1.1.1.100
   Acetoacetyl-ACP + proton + Nicotinamide adenine dinucleotide phosphate - reduced <=> (3R)-3-Hydroxyacyl-[acyl-carrier protein] + Nicotinamide adenine dinucleotide phosphate  (cytosol)
   Genes: APPSER10_RS10330
   MetaNetX MNXR74285

93. 3-hydroxyacyl-[acyl-carrier-protein] dehydratase (n-C4:0), EC 4.2.1.59
   (3R)-3-Hydroxyacyl-[acyl-carrier protein] => But-2-enoyl-[acyl-carrier protein] + Water  (cytosol)
   MetaNetX MNXR71008

94. enoyl-[acyl-carrier-protein] reductase (NADH) (n-C4:0), EC 1.3.1.9
   But-2-enoyl-[acyl-carrier protein] + proton + Nicotinamide adenine dinucleotide - reduced => Butyryl-ACP (n-C4:0ACP) + Nicotinamide adenine dinucleotide  (cytosol)
   Genes: APPSER10_RS03780

95. 12-methyl-trans-tridec-2-enoyl-ACPNAD+ oxidoreductase (A-specific), EC 1.3.1.9
   12-methyl-trans-tridec-2-enoyl-ACP + proton + Nicotinamide adenine dinucleotide - reduced => 12-methyl-tridecanoyl-ACP + Nicotinamide adenine dinucleotide  (cytosol)
   Genes: APPSER10_RS03780
   MetaNetX MNXR27723

96. 14-methyl-trans-pentadec-2-enoyl-ACPNAD+ oxidoreductase (A-specific), EC 1.3.1.9
   14-methyl-trans-pentadec-2-enoyl-ACP + proton + Nicotinamide adenine dinucleotide - reduced => 14-methyl-pentadecanoyl-ACP + Nicotinamide adenine dinucleotide  (cytosol)
   Genes: APPSER10_RS03780
   MetaNetX MNXR27724

97. 4-methyl-trans-pent-2-enoyl-ACPNAD+ oxidoreductase (A-specific), EC 1.3.1.9
   4-methyl-trans-pent-2-enoyl-ACP + proton + Nicotinamide adenine dinucleotide - reduced => 4-methyl-pentanoyl-ACP + Nicotinamide adenine dinucleotide  (cytosol)
   Genes: APPSER10_RS03780
   MetaNetX MNXR27719

98. 6-methyl-trans-hept-2-enoyl-ACPNAD+ oxidoreductase (A-specific), EC 1.3.1.9
   6-methyl-trans-hept-2-enoyl-ACP + proton + Nicotinamide adenine dinucleotide - reduced => 6-methyl-heptanoyl-ACP + Nicotinamide adenine dinucleotide  (cytosol)
   Genes: APPSER10_RS03780
   MetaNetX MNXR27720

99. 8-methyl-trans-non-2-enoyl-ACPNAD+ oxidoreductase (A-specific), EC 1.3.1.9
   8-methyl-trans-non-2-enoyl-ACP + proton + Nicotinamide adenine dinucleotide - reduced => 8-methyl-nonanoyl-ACP + Nicotinamide adenine dinucleotide  (cytosol)
   Genes: APPSER10_RS03780
   MetaNetX MNXR27721

100. 3-hydroxyacyl-CoA dehydratase (3-hydroxyisobutyryl-CoA), EC 4.2.1.17
   2-Methylprop-2-enoyl-CoA + Water => (S)-3-Hydroxyisobutyryl-CoA  (cytosol)
   Genes: APPSER10_RS04595
   MetaNetX MNXR32870

101. 2-Methylprop-2-enoyl-CoA (2-Methylbut-2-enoyl-CoA), EC 4.2.1.17
   2-methylcrotonoyl-CoA(4-) + Water <=> (2S,3S)-3-hydroxy-2-methylbutanoyl-CoA(4-)  (cytosol)
   Genes: APPSER10_RS04595
   MetaNetX MNXR1873

102. 3-hydroxyacyl-CoA dehydrogenase (2-Methylacetoacetyl-CoA), EC 1.1.1.35
   (2S,3S)-3-hydroxy-2-methylbutanoyl-CoA(4-) + Nicotinamide adenine dinucleotide <=> 2-methylacetoacetyl-CoA(4-) + proton + Nicotinamide adenine dinucleotide - reduced  (cytosol)
   Genes: (unknown gene and APPSER10_RS04595) or APPSER10_RS04595
   MetaNetX MNXR2909

103. Fatty-Acid- Coenzyme A Ligase (Tetradecanoate), EC 6.2.1.3
   ATP + Coenzyme A + tetradecanoate (n-C14:0) => AMP + Diphosphate + Tetradecanoyl-CoA (n-C14:0CoA)  (cytosol)
   Genes: WP_005612945.1 or APPSER10_RS07320 or APPSER10_RS02185 or WP_005600502.1

104. C160 Fatty Acid Activation, EC 6.2.1.3
   ATP + Coenzyme A + Hexadecanoate (n-C16:0) => AMP + Palmitoyl-CoA (n-C16:0CoA) + Diphosphate  (cytosol)
   Genes: WP_005612945.1 or APPSER10_RS07320 or WP_005600502.1 or APPSER10_RS02185

105. Fatty-Acid- Coenzyme A Ligase (Hexadecenoate)
   ATP + Coenzyme A + Hexadecenoate (n-C16:1) <=> AMP + Hexadecenoyl-CoA (n-C16:1CoA) + Diphosphate  (cytosol)
   Genes: WP_005612945.1 or APPSER10_RS07320 or WP_005600502.1 or APPSER10_RS02185
   MetaNetX MNXR99156

106. C180 Fatty Acid Activation, EC 6.2.1.3
   ATP + Coenzyme A + octadecanoate (n-C18:0) => AMP + Diphosphate + Stearoyl-CoA (n-C18:0CoA)  (cytosol)
   Genes: WP_005612945.1 or APPSER10_RS02185 or WP_005600502.1 or APPSER10_RS07320

107. C181 Fatty Acid Activation, EC 6.2.1.3
   ATP + Coenzyme A + octadecenoate (n-C18:1) => AMP + Octadecenoyl-CoA (n-C18:1CoA) + Diphosphate  (cytosol)
   Genes: APPSER10_RS07320 or APPSER10_RS02185 or WP_005600502.1 or WP_005612945.1

108. fatty-acid--CoA ligase (ANTEISO15), EC 6.2.1.3
   ATP + Coenzyme A + Fatty acid (Anteiso-C15:0) <=> fa4coa,Anteiso-C15:0 CoA Anteisopentadecanoyl-CoA + AMP + Diphosphate  (cytosol)
   Genes: APPSER10_RS02185 or WP_005600502.1 or APPSER10_RS07320 or WP_005612945.1
   MetaNetX MNXR27602

109. fatty-acid--CoA ligase (ANTEISO17), EC 6.2.1.3
   ATP + Coenzyme A + Fatty acid (Anteiso-C17:0) <=> fa12coa,Anteiso-C17:0 CoA Anteisoheptadecanoyl-CoA + AMP + Diphosphate  (cytosol)
   Genes: WP_005600502.1 or APPSER10_RS02185 or APPSER10_RS07320 or WP_005612945.1
   MetaNetX MNXR27605

110. fatty-acid--CoA ligase (ISO14), EC 6.2.1.3
   ATP + Coenzyme A + Fatty acid (Iso-C14:0) <=> AMP + fa1coa,Iso-C14:0 CoA Isotetradecanoyl-CoA + Diphosphate  (cytosol)
   Genes: WP_005612945.1 or APPSER10_RS07320 or APPSER10_RS02185 or WP_005600502.1
   MetaNetX MNXR27601

111. fatty-acid--CoA ligase (ISO15), EC 6.2.1.3
   ATP + Coenzyme A + Fatty acid (Iso-C15:0) <=> AMP + fa3coa,Iso-C15:0 CoA Isopentadecanoyl-CoA + Diphosphate  (cytosol)
   Genes: WP_005612945.1 or APPSER10_RS02185 or WP_005600502.1 or APPSER10_RS07320
   MetaNetX MNXR27603

112. fatty-acid--CoA ligase (ISO16), EC 6.2.1.3
   ATP + Coenzyme A + Fatty acid (iso-C16:0) <=> AMP + fa6coa,Iso-C16:0 CoA Isohexadecanoyl-CoA + Diphosphate  (cytosol)
   Genes: WP_005612945.1 or APPSER10_RS02185 or WP_005600502.1 or APPSER10_RS07320
   MetaNetX MNXR27604

113. fatty-acid--CoA ligase (ISO17), EC 6.2.1.3
   ATP + Coenzyme A + Fatty acid (Iso-C17:0) <=> AMP + fa11coa, Iso-C17:0 CoA Isoheptadecanoyl-CoA + Diphosphate  (cytosol)
   Genes: APPSER10_RS07320 or APPSER10_RS02185 or WP_005600502.1 or WP_005612945.1
   MetaNetX MNXR27606

114. 3-hydroxyacyl-CoA dehydrogenase (acetoacetyl-CoA), EC 1.1.1.35
   Acetoacetyl-CoA + proton + Nicotinamide adenine dinucleotide - reduced <=> (S)-3-hydroxybutanoyl-CoA(4-) + Nicotinamide adenine dinucleotide  (cytosol)
   Genes: (unknown gene and APPSER10_RS04595) or APPSER10_RS04595
   MetaNetX MNXR2899

115. 3-hydroxyacyl-CoA dehydratase (3-hydroxybutanoyl-CoA), EC 4.2.1.17
   (S)-3-hydroxybutanoyl-CoA(4-) <=> crotonoyl-CoA(4-) + Water  (cytosol)
   Genes: APPSER10_RS04595
   MetaNetX MNXR1863

116. 3-hydroxyacyl-CoA dehydrogenase (3-oxohexanoyl-CoA), EC 1.1.1.35
   3-Oxohexanoyl-CoA + proton + Nicotinamide adenine dinucleotide - reduced <=> (S)-3-Hydroxyhexanoyl-CoA + Nicotinamide adenine dinucleotide  (cytosol)
   Genes: (APPSER10_RS04595 and unknown gene) or APPSER10_RS04595
   MetaNetX MNXR2901

117. 3-hydroxyacyl-CoA dehydrogenase (3-oxooctanoyl-CoA), EC 1.1.1.35
   3-Oxooctanoyl-CoA + proton + Nicotinamide adenine dinucleotide - reduced <=> (S)-3-Hydroxyoctanoyl-CoA + Nicotinamide adenine dinucleotide  (cytosol)
   Genes: (unknown gene and APPSER10_RS04595) or APPSER10_RS04595
   MetaNetX MNXR2902

118. 3-hydroxyacyl-CoA dehydratase (3-hydroxyoctanoyl-CoA), EC 4.2.1.17
   (S)-3-Hydroxyoctanoyl-CoA <=> Water + trans-Oct-2-enoyl-CoA  (cytosol)
   Genes: APPSER10_RS04595
   MetaNetX MNXR1867

119. 3-hydroxyacyl-CoA dehydrogenase (3-oxodecanoyl-CoA), EC 1.1.1.35
   3-Oxodecanoyl-CoA + proton + Nicotinamide adenine dinucleotide - reduced <=> (S)-3-Hydroxydecanoyl-CoA + Nicotinamide adenine dinucleotide  (cytosol)
   Genes: (unknown gene and APPSER10_RS04595) or APPSER10_RS04595
   MetaNetX MNXR2903

120. 3-hydroxyacyl-CoA dehydratase (3-hydroxydecanoyl-CoA), EC 4.2.1.17
   (S)-3-Hydroxydecanoyl-CoA <=> trans-Dec-2-enoyl-CoA + Water  (cytosol)
   Genes: APPSER10_RS04595
   MetaNetX MNXR1868

121. 3-hydroxyacyl-CoA dehydrogenase (3-oxododecanoyl-CoA), EC 1.1.1.35
   3-Oxododecanoyl-CoA + proton + Nicotinamide adenine dinucleotide - reduced <=> (S)-3-Hydroxydodecanoyl-CoA + Nicotinamide adenine dinucleotide  (cytosol)
   Genes: (unknown gene and APPSER10_RS04595) or APPSER10_RS04595
   MetaNetX MNXR2904

122. 3-hydroxyacyl-CoA dehydratase (3-hydroxydodecanoyl-CoA), EC 4.2.1.17
   (S)-3-Hydroxydodecanoyl-CoA <=> trans-Dodec-2-enoyl-CoA + Water  (cytosol)
   Genes: APPSER10_RS04595
   MetaNetX MNXR1869

123. 3-hydroxyacyl-CoA dehydrogenase (3-oxotetradecanoyl-CoA), EC 1.1.1.35
   3-Oxotetradecanoyl-CoA + proton + Nicotinamide adenine dinucleotide - reduced <=> (S)-3-Hydroxytetradecanoyl-CoA + Nicotinamide adenine dinucleotide  (cytosol)
   Genes: (unknown gene and APPSER10_RS04595) or APPSER10_RS04595
   MetaNetX MNXR2905

124. 3-hydroxyacyl-CoA dehydratase (3-hydroxytetradecanoyl-CoA), EC 4.2.1.17
   (S)-3-Hydroxytetradecanoyl-CoA <=> Water + trans-Tetradec-2-enoyl-CoA  (cytosol)
   Genes: APPSER10_RS04595
   MetaNetX MNXR1870

125. 3-hydroxyacyl-CoA dehydrogenase (3-oxohexadecanoyl-CoA), EC 1.1.1.35
   3-oxopalmitoyl-CoA(4-) + proton + Nicotinamide adenine dinucleotide - reduced <=> (S)-3-Hydroxyhexadecanoyl-CoA + Nicotinamide adenine dinucleotide  (cytosol)
   Genes: (unknown gene and APPSER10_RS04595) or APPSER10_RS04595
   MetaNetX MNXR2906

126. 3-hydroxyacyl-CoA dehydratase (3-hydroxyhexadecanoyl-CoA), EC 4.2.1.17
   (S)-3-Hydroxyhexadecanoyl-CoA <=> Water + trans-Hexadec-2-enoyl-CoA  (cytosol)
   Genes: APPSER10_RS04595
   MetaNetX MNXR1871

127. 3-hydroxyadipyl-CoA dehydrogenase (NADH), EC 1.1.1.35
   (3S)-3-Hydroxyadipyl-CoA + Nicotinamide adenine dinucleotide => proton + Nicotinamide adenine dinucleotide - reduced + 3-Oxoadipyl-CoA  (cytosol)
   Genes: (unknown gene and APPSER10_RS04595) or APPSER10_RS04595
   MetaNetX MNXR60328

128. Palmitoyl Coenzyme A Hydrolase
   docosanoylcoa + Water <=> Coenzyme A + Behenic acid + proton  (cytosol)
   Genes: WP_005608437.1 or APPSER10_RS06125
   MetaNetX MNXR103463

129. Palmitoyl Coenzyme A Hydrolase, EC 3.1.2.2
   Water + tetracosanoyl-CoA (n-C24:0CoA) <=> Coenzyme A + proton + lignocerate  (cytosol)
   Genes: APPSER10_RS06125 or WP_005608437.1

130. RE3237
   Water + nervonyl coenzyme A <=> Coenzyme A + proton + nervonate  (cytosol)
   Genes: WP_005608437.1 or APPSER10_RS06125
   MetaNetX MNXR103843

131. RE3238
   11-cis-eicosenoyl-CoA + Water <=> Eicosenoic acid + Coenzyme A + proton  (cytosol)
   Genes: WP_005608437.1 or APPSER10_RS06125
   MetaNetX MNXR103844

132. RE3239
   cis-13-docosenoyl-CoA + Water <=> Coenzyme A + docosenoic acid (C22:1) + proton  (cytosol)
   Genes: APPSER10_RS06125 or WP_005608437.1
   MetaNetX MNXR103845